Lactobacillus sp. HMSC08B12 (Tjmoutinho/Lactobacillus): D-Glutamine and D-glutamate metabolism
Organism: Lactobacillus sp. HMSC08B12
3 reactions and 3 genes.
The model file names no subsystems; reactions are grouped by the subsystem or pathway that their identifiers have in BiGG, VMH, KEGG or MetaCyc, so a group may be only a fragment of its pathway.

reaction | equation | compartment | EC | gene rule | PMID
rxn00193_c: glutamate racemase | L-Glutamate ⇌ D-Glutamate | cytosol | 5.1.1.3 | 1581136_._3_._peg_._136 or 1581136_._3_._peg_._27 | -
rxn02008_c: UDP-N-acetylmuramoyl-L-alanine:D-glutamate ligase(ADP-forming) | ATP + D-Glutamate + UDP-N-acetylmuramoyl-L-alanine → ADP + Phosphate + H+ + UDP-N-acetylmuramoyl-L-alanyl-D-glutamate | cytosol | 6.3.2.9 | 1581136_._3_._peg_._763 | -
rxn02286_c: UDP-N-acetylmuramate:L-alanine ligase (ADP-forming) | ATP + L-Alanine + UDP-MurNAc → ADP + Phosphate + H+ + UDP-N-acetylmuramoyl-L-alanine | cytosol | 6.3.2.8 | - | -